Sphingolipid metabolism in Escherichia coli O104 H4 str H112180282
Subsystem of AGORA2 Escherichia coli O104 H4 str H112180282, a genome-scale metabolic model of Escherichia coli O104 H4 str H112180282, version 2.01. It holds 13 reactions and 7 genes.

1. N-Acetyl-D-galactosaminyl-(N-acetylneuraminyl)-D-galactosyl-D-glucosylceramide Hydrolase (AGAGGCERH)
   N-Acetyl-D-galactosaminyl-1,4-beta-N-acetylneuraminyl-2,3-alpha-D- galactosyl-1,4-beta-D-glucosylceramide + H2O <-> N-acetylneuraminate + GA2  (cytosol)
   Genes: WP_000871517.1

2. (N-Acetylneuraminyl)-D-galactosyl-D-glucosylceramide hydrolase (DGALGCH)
   beta-D-Galactosyl-1,4-beta-D-glucosylceramide + N-acetylneuraminate <-> alpha-N-acetylneuraminosyl-(2->3)-beta-D-galactosyl-(1->4)-beta-D-glucosylceramide(1-) + H2O  (cytosol)
   Genes: WP_000871517.1

3. beta-D-Galactosyl-1,4-beta-D-glucosylceramide galactohydrolase (BGBGCGH)
   beta-D-Galactosyl-1,4-beta-D-glucosylceramide + H2O <-> D-Galactose + D-glucosyl-N-acylsphingosine  (cytosol)
   Genes: I1C_RS0103410

4. beta-D-Galactosyl-1,4-beta-D-glucosylceramide galactohydrolase (BGSLGCGH)
   beta-D-Galactosyl-1,4-beta-D-glucosylceramide + H2O <-> beta D-Galactose + D-glucosyl-N-acylsphingosine  (cytosol)
   Genes: I1C_RS0103410

5. Phosphatidate Phosphatase (HMR_0767), EC 3.1.3.4
   ceramide 1-phosphate(2-) + H2O -> N-acylsphingosine + phosphate  (cytosol)
   Genes: WP_001299673.1

6. Sphingomyelin Synthase (Homo Sapiens) (SMS)
   N-acylsphingosine + Phosphatidylcholine -> diglyceride + sphingomyelin betaine  (cytosol)
   Genes: WP_000461657.1
   MetaNetX MNXR104453

7. Sphingomyelin Phosphodiesterase (HMR_0795), EC 3.1.4.12
   H2O + sphingomyelin betaine -> choline phosphate(1-) + N-acylsphingosine + H+  (cytosol)
   Genes: I1C_RS0100585

8. S-Adenosyl-L-Methionine:Phosphodimethylethanolamine N-Methyltransferase (r0789), EC 2.1.1.103
   Phosphodimethylethanolamine + S-Adenosyl-L-methionine <-> S-Adenosyl-L-homocysteine + choline phosphate(1-)  (cytosol)
   Genes: WP_000139040.1
   KEGG R06869; MetaNetX MNXR105386

9. S-Adenosyl-L-Methionine:Methylethanolamine Phosphate N-Methyltransferase (r0788), EC 2.1.1.103
   N-methylethanolaminium phosphate(1-) + S-Adenosyl-L-methionine <-> Phosphodimethylethanolamine + S-Adenosyl-L-homocysteine + 2 H+  (cytosol)
   Genes: WP_000139040.1
   KEGG R06868; MetaNetX MNXR105385

10. Phosphatidate Phosphatase (HMR_0775), EC 3.1.3.4
   H2O + sphingosine 1-phosphate(1-) -> phosphate + sphingosine(1+)  (cytosol)
   Genes: WP_001299673.1

11. Sialidase, Cytosol (Neu2) (NEU21)
   N-acetylneuraminosyl-D-galactosyl-N-acetyl-D-galactosaminyl-(N-acetylneuraminosyl)-D-galactosyl-D-glucosylceramide dianion + H2O -> N-acetylneuraminate + ganglioside GM1  (cytosol)
   Genes: WP_000871517.1

12. Serine C-Palmitoyltransferase (SERPT), EC 2.3.1.50
   H+ + Palmitoyl-CoA (n-C16:0CoA) + L-serine -> (2S)-1-hydroxy-3-oxooctadecan-2-aminium + CO2 + CoA  (cytosol)
   Genes: WP_000184831.1
   KEGG R01281; MetaNetX MNXR104347

13. 3-Sn-Phosphatidate Phosphohydrolase Sphingolipid Metabolism (r0787), EC 3.1.3.4
   H2O + (2S,3R)-2-azaniumyl-3-hydroxyoctadecyl phosphate -> phosphate + sphinganine(1+)  (cytosol)
   Genes: WP_001299673.1

Genes: WP_000871517.1, I1C_RS0103410, WP_001299673.1, I1C_RS0100585, WP_000184831.1, WP_000461657.1, WP_000139040.1